One subsystem of The Consensus Genome-Scale Metabolic Model of Yeast (hongzhonglu/digital_cell_course), a genome-scale metabolic model of an organism or community that the file does not name: 10 reactions and 2 genes.

1. fatty acyl-CoA transport via ABC system (C12:0)
   ATP [cytoplasm] + H2O [cytoplasm] + lauroyl-CoA [cytoplasm] => ADP [cytoplasm] + H+ [cytoplasm] + lauroyl-CoA [peroxisome] + phosphate [cytoplasm]
   Genes: COBRAProtein550 [PXA2] and COBRAProtein861 [PXA1]
   Evidence: PMID 17010456

2. fatty acyl-CoA transport via ABC system (C14:0)
   ATP [cytoplasm] + H2O [cytoplasm] + myristoyl-CoA [cytoplasm] => ADP [cytoplasm] + H+ [cytoplasm] + myristoyl-CoA [peroxisome] + phosphate [cytoplasm]
   Genes: COBRAProtein550 [PXA2] and COBRAProtein861 [PXA1]
   Evidence: PMID 17010456

3. fatty acyl-CoA transport via ABC system (C16:0)
   ATP [cytoplasm] + H2O [cytoplasm] + palmitoyl-CoA [cytoplasm] => ADP [cytoplasm] + H+ [cytoplasm] + palmitoyl-CoA [peroxisome] + phosphate [cytoplasm]
   Genes: COBRAProtein550 [PXA2] and COBRAProtein861 [PXA1]
   Evidence: PMID 17010456

4. fatty acyl-CoA transport via ABC system (C16:1)
   ATP [cytoplasm] + H2O [cytoplasm] + palmitoleoyl-CoA(4-) [cytoplasm] => ADP [cytoplasm] + H+ [cytoplasm] + phosphate [cytoplasm] + palmitoleoyl-CoA(4-) [peroxisome]
   Genes: COBRAProtein550 [PXA2] and COBRAProtein861 [PXA1]
   Evidence: PMID 17010456

5. fatty acyl-CoA transport via ABC system (C18:0)
   ATP [cytoplasm] + H2O [cytoplasm] + stearoyl-CoA [cytoplasm] => ADP [cytoplasm] + H+ [cytoplasm] + phosphate [cytoplasm] + stearoyl-CoA [peroxisome]
   Genes: COBRAProtein550 [PXA2] and COBRAProtein861 [PXA1]
   Evidence: PMID 17010456

6. fatty acyl-CoA transport via ABC system (C18:1)
   ATP [cytoplasm] + H2O [cytoplasm] + oleoyl-CoA [cytoplasm] => ADP [cytoplasm] + H+ [cytoplasm] + oleoyl-CoA [peroxisome] + phosphate [cytoplasm]
   Genes: COBRAProtein550 [PXA2] and COBRAProtein861 [PXA1]
   Evidence: PMID 17010456

7. fatty acyl-CoA transport via ABC system (C20:0)
   ATP [cytoplasm] + H2O [cytoplasm] + icosanoyl-CoA [cytoplasm] => ADP [cytoplasm] + H+ [cytoplasm] + phosphate [cytoplasm] + icosanoyl-CoA [peroxisome]
   Genes: COBRAProtein550 [PXA2] and COBRAProtein861 [PXA1]
   Evidence: PMID 17010456

8. fatty acyl-CoA transport via ABC system (C22:0)
   ATP [cytoplasm] + H2O [cytoplasm] + docosanoyl-CoA [cytoplasm] => ADP [cytoplasm] + H+ [cytoplasm] + phosphate [cytoplasm] + docosanoyl-CoA [peroxisome]
   Genes: COBRAProtein550 [PXA2] and COBRAProtein861 [PXA1]
   Evidence: PMID 17010456

9. fatty acyl-CoA transport via ABC system (C24:0)
   ATP [cytoplasm] + H2O [cytoplasm] + tetracosanoyl-CoA [cytoplasm] => ADP [cytoplasm] + H+ [cytoplasm] + phosphate [cytoplasm] + tetracosanoyl-CoA [peroxisome]
   Genes: COBRAProtein550 [PXA2] and COBRAProtein861 [PXA1]
   Evidence: PMID 17010456

10. fatty acyl-CoA transport via ABC system (C26:0)
   ATP [cytoplasm] + H2O [cytoplasm] + hexacosanoyl-CoA [cytoplasm] => ADP [cytoplasm] + H+ [cytoplasm] + hexacosanoyl-CoA [peroxisome] + phosphate [cytoplasm]
   Genes: COBRAProtein550 [PXA2] and COBRAProtein861 [PXA1]
   Evidence: PMID 17010456

Subsystem: ABC transporters